Butanoate metabolism in Homo sapiens
Subsystem of ecModel_batch (SysBioChalmers/EnzymeConstrained_humanModels), a genome-scale metabolic model of Homo sapiens. It holds 36 reactions and 22 genes.

reaction | equation | compartment | EC | gene rule | PMID
HMR_0718No1: (No1) | AKG [cytosol] + FADH2 [cytosol] + 4.5314e-07 prot_Q9H9P8 [extracellular] => 2-hydroxyglutarate [cytosol] + FAD [cytosol] | several | - | L2HGDH | -
HMR_0719No1: (No1) | AKG [cytosol] + H+ [cytosol] + NADH [cytosol] + 3.5251e-08 prot_O43175 [extracellular] => 2-hydroxyglutarate [cytosol] + NAD+ [cytosol] | several | - | PHGDH | -
HMR_1436No1: (No1) | acetoacetate [cytosol] + ATP [cytosol] + CoA [cytosol] + 6.3371e-05 prot_Q86V21 [extracellular] => acetoacetyl-CoA [cytosol] + AMP [cytosol] + PPi [cytosol] | several | - | AACS | -
HMR_1434No1: (No1) | acetoacetyl-CoA [cytosol] + CoA [cytosol] + 9.4162e-06 prot_Q9BWD1 [extracellular] => 2 acetyl-CoA [cytosol] | several | - | ACAT2 | -
HMR_1434_REVNo1: (reversible) (No1) | 2 acetyl-CoA [cytosol] + 3.0864e-07 prot_Q9BWD1 [extracellular] => acetoacetyl-CoA [cytosol] + CoA [cytosol] | several | - | ACAT2 | -
arm_HMR_3163: (arm) | butyryl-CoA + FAD => pmet_HMR_3163 | mitochondria | - | ACAD10 or ACADM or ACADS or ACAD8 or ACAD9 or ACADSB or ACAD11 | -
HMR_3163No1: (No1) | 2.8637e-08 prot_Q6JQN1 [extracellular] + pmet_HMR_3163 [mitochondria] => crotonyl-CoA [mitochondria] + FADH2 [mitochondria] | several | - | ACAD10 | -
HMR_7709_REV: (reversible) | crotonyl-CoA + H2O => (R)-3-hydroxybutanoyl-CoA | mitochondria | 4.2.1.55 | ECHDC2 | -
HMR_7709 | (R)-3-hydroxybutanoyl-CoA => crotonyl-CoA + H2O | mitochondria | 4.2.1.55 | ECHDC2 | -
HMR_3163No2: (No2) | 1.4468e-05 prot_P11310 [extracellular] + pmet_HMR_3163 [mitochondria] => crotonyl-CoA [mitochondria] + FADH2 [mitochondria] | several | - | ACADM | -
HMR_3163No3: (No3) | 1.3355e-05 prot_P16219 [extracellular] + pmet_HMR_3163 [mitochondria] => crotonyl-CoA [mitochondria] + FADH2 [mitochondria] | several | - | ACADS | -
HMR_3163No4: (No4) | 2.8637e-08 prot_Q9UKU7 [extracellular] + pmet_HMR_3163 [mitochondria] => crotonyl-CoA [mitochondria] + FADH2 [mitochondria] | several | - | ACAD8 | -
HMR_3163No5: (No5) | 2.8637e-08 prot_Q9H845 [extracellular] + pmet_HMR_3163 [mitochondria] => crotonyl-CoA [mitochondria] + FADH2 [mitochondria] | several | - | ACAD9 | -
HMR_3163No6: (No6) | 1.3355e-05 prot_P45954 [extracellular] + pmet_HMR_3163 [mitochondria] => crotonyl-CoA [mitochondria] + FADH2 [mitochondria] | several | - | ACADSB | -
HMR_3163No7: (No7) | 2.8637e-08 prot_Q709F0 [extracellular] + pmet_HMR_3163 [mitochondria] => crotonyl-CoA [mitochondria] + FADH2 [mitochondria] | several | - | ACAD11 | -
arm_HMR_4604: (arm) | acetoacetyl-CoA + acetyl-CoA + H2O => pmet_HMR_4604 | peroxisome | - | HMGCS1 or HMGCS2 | -
HMR_4604No1: (No1) | pmet_HMR_4604 [peroxisome] + 0.0066613 prot_Q01581 [extracellular] => CoA [peroxisome] + H+ [peroxisome] + HMG-CoA [peroxisome] | several | - | HMGCS1 | -
HMR_4604No2: (No2) | pmet_HMR_4604 [peroxisome] + 0.0066613 prot_P54868 [extracellular] => CoA [peroxisome] + H+ [peroxisome] + HMG-CoA [peroxisome] | several | - | HMGCS2 | -
arm_HMR_4461: (arm) | (R)-3-hydroxybutanoate + NAD+ => pmet_HMR_4461 | mitochondria | - | BDH1 or BDH2 or ENSG00000275544 | -
HMR_4461No1: (No1) | pmet_HMR_4461 [mitochondria] + 2.01e-07 prot_Q02338 [extracellular] => acetoacetate [mitochondria] + H+ [mitochondria] + NADH [mitochondria] | several | - | BDH1 | -
arm_HMR_4461_REV: (reversible) (arm) | acetoacetate + H+ + NADH => pmet_HMR_4461_REV | mitochondria | - | BDH1 or BDH2 or ENSG00000275544 | -
HMR_4461_REVNo1: (reversible) (No1) | 3.7538e-07 prot_Q02338 [extracellular] + pmet_HMR_4461_REV [mitochondria] => (R)-3-hydroxybutanoate [mitochondria] + NAD+ [mitochondria] | several | - | BDH1 | -
HMR_4461_REVNo2: (reversible) (No2) | 3.7538e-07 prot_Q9BUT1 [extracellular] + pmet_HMR_4461_REV [mitochondria] => (R)-3-hydroxybutanoate [mitochondria] + NAD+ [mitochondria] | several | - | BDH2 | -
HMR_4461No2: (No2) | 2.01e-07 prot_Q9BUT1 [extracellular] + pmet_HMR_4461 [mitochondria] => acetoacetate [mitochondria] + H+ [mitochondria] + NADH [mitochondria] | several | - | BDH2 | -
arm_HMR_5351: (arm) | 2-hydroxybutyrate + NAD+ => pmet_HMR_5351 | cytosol | - | LDHB or UEVLD or LDHC or LDHAL6A or LDHAL6B | -
HMR_5351No1: (No1) | 4.6296e-06 prot_P07195 [extracellular] + pmet_HMR_5351 [cytosol] => 2-oxobutyrate [cytosol] + H+ [cytosol] + NADH [cytosol] | several | - | LDHB | -
arm_HMR_5351_REV: (reversible) (arm) | 2-oxobutyrate + H+ + NADH => pmet_HMR_5351_REV | cytosol | - | LDHB or UEVLD or LDHC or LDHAL6A or LDHAL6B | -
HMR_5351_REVNo1: (reversible) (No1) | 1.0415e-06 prot_P07195 [extracellular] + pmet_HMR_5351_REV [cytosol] => 2-hydroxybutyrate [cytosol] + NAD+ [cytosol] | several | - | LDHB | -
HMR_5351_REVNo2: (reversible) (No2) | 1.0415e-06 prot_Q8IX04 [extracellular] + pmet_HMR_5351_REV [cytosol] => 2-hydroxybutyrate [cytosol] + NAD+ [cytosol] | several | - | UEVLD | -
HMR_5351_REVNo3: (reversible) (No3) | 1.0415e-06 prot_P07864 [extracellular] + pmet_HMR_5351_REV [cytosol] => 2-hydroxybutyrate [cytosol] + NAD+ [cytosol] | several | - | LDHC | -
HMR_5351_REVNo4: (reversible) (No4) | 1.0415e-06 prot_Q6ZMR3 [extracellular] + pmet_HMR_5351_REV [cytosol] => 2-hydroxybutyrate [cytosol] + NAD+ [cytosol] | several | - | LDHAL6A | -
HMR_5351_REVNo5: (reversible) (No5) | 1.0415e-06 prot_Q9BYZ2 [extracellular] + pmet_HMR_5351_REV [cytosol] => 2-hydroxybutyrate [cytosol] + NAD+ [cytosol] | several | - | LDHAL6B | -
HMR_5351No2: (No2) | 4.6296e-06 prot_Q8IX04 [extracellular] + pmet_HMR_5351 [cytosol] => 2-oxobutyrate [cytosol] + H+ [cytosol] + NADH [cytosol] | several | - | UEVLD | -
HMR_5351No3: (No3) | 4.6296e-06 prot_P07864 [extracellular] + pmet_HMR_5351 [cytosol] => 2-oxobutyrate [cytosol] + H+ [cytosol] + NADH [cytosol] | several | - | LDHC | -
HMR_5351No4: (No4) | 4.6296e-06 prot_Q6ZMR3 [extracellular] + pmet_HMR_5351 [cytosol] => 2-oxobutyrate [cytosol] + H+ [cytosol] + NADH [cytosol] | several | - | LDHAL6A | -
HMR_5351No5: (No5) | 4.6296e-06 prot_Q9BYZ2 [extracellular] + pmet_HMR_5351 [cytosol] => 2-oxobutyrate [cytosol] + H+ [cytosol] + NADH [cytosol] | several | - | LDHAL6B | -